267671.5 (emmamglass/PATHGENN): Reactions with no subsystem
Organism: Leptospira interrogans serovar Copenhageni str. Fiocruz L1-130
97 reactions and 152 genes.
The model names genes by KEGG entries, such as lil:LA_0244. These are probably homologs, not this organism's own genes.

1. Cytochrome C Oxidase (rxn33884_c), EC 1.7.2.1, 1.9.3.1
   4 Cytochrome c2+ + O2 + 4 H+ <=> 4 Cytochrome c3+ + 2 H2O  (cytosol)
   Genes: lil:LA_0244 or hhy:Halhy_4875 or lil:LA_0242 or lic:LIC_10209

2. Pled (rxn26310_c), EC 2.7.7.65
   2 GTP <=> cdiGMP + 2 PPi + 2 H+  (cytosol)
   Genes: tjr:TherJR_1765 or slac:SKTS_23530 or gba:J421_2715 or mpy:Mpsy_1340 or pcay:FRD00_28285 or ppd:Ppro_1380 or mbu:Mbur_2108 or mthr:MSTHT_0740 or samy:DB32_003169 or dsf:UWK_03168 or csq:CSCA_1240 or mbu:Mbur_1899 or tph:TPChic_0981 or mmet:MCMEM_0128 or ppsc:EHS13_33865 or agv:OJF2_49420 or apai:APAC_0499 or sat:SYN_00875 or csn:Cyast_1025 or psyh:D0S48_12660 or dms:E8L03_02300 or sua:Saut_0637 or dwd:DSCW_34400 or amyy:YIM_28115 or kst:KSMBR1_1896 or synp:Syn7502_00472 or ccz:CCALI_01052 or pace:A6070_09145 or dto:TOL2_C38020 or des:DSOUD_1479 or tkm:TK90_0100 or pdx:Psed_6431 or acp:A2cp1_2585 or afw:Anae109_2257 or cale:FDN13_13375

3. Phosphodiesterase (Misleading) (rxn26073_c), EC 3.1.4.52
   H2O + cdiGMP <=> 5'-Phosphoguanylyl(3'->5')guanosine + H+  (cytosol)
   Genes: keu:S101446_00590 or salh:HMF8227_02526 or kor:AWR26_15100 or scot:HBA18_16695 or mad:HP15_p187g91 or lew:DAI21_21145 or amac:MASE_09290 or gxl:H845_1457 or vas:GT360_09370 or enf:AKI40_0896

4. tRNA containing 5-carboxymethylaminomethyl-2-thiouridine:oxygenoxidoreductase (rxn13976_c), EC 1.5.3.-
   tRNA containing cnm5s2U + H2O + O2 <=> Glyoxalate + tRNA containing 5-aminomethyl-2-thiouridine + H2O2  (cytosol)
   Genes: lic:LIC_10648

5. S-adenosyl-L-methionine:tRNA 5-methylaminomethyl-2-thiouridinemethyltransferase (rxn14216_c), EC 2.1.1.61
   tRNA containing 5-aminomethyl-2-thiouridine + S-Adenosyl-L-methionine <=> tRNA containing 5-methylaminomethyl-2-thiouridylate + S-Adenosyl-homocysteine + H+  (cytosol)
   Genes: lic:LIC_10648

6. dTDPglucose 4-epimerase (rxn32605_c), EC 5.1.3.2
   dTDPglucose <=> dTDP-galactose  (cytosol)
   Genes: lic:LIC_12202 or lil:LA_4261 or lil:LA_1634 or lil:LA_3948 or vdi:Vdis_0456 or fcr:HYN56_01755

7. Melibiose Galactohydrolase (Glc-A) (rxn34775_c)
   H2O + Melibiose <=> Galactose + ALPHA-D-GLUCOSE  (cytosol)
   Genes: lic:LIC_11140

8. Hydrogen Sulfide Nadp Oxidoreductase (rxn31408_c)
   H2S + 3 H2O + NADP <=> Sulfite + NADPH + 5 H+  (cytosol)
   Genes: ppse:BN5_0692

9. O3-Acetyl-L-serine acetate-lyase (adding hydrogen sulfide) (rxn33241_c), EC 2.5.1.47, 2.5.1.49
   H2S2O3 + O-Acetyl-L-serine + trdrd <=> Acetate + H+ + Sulfite + L-Cysteine + trdox  (cytosol)
   Genes: lil:LA_2097 or lic:LIC_11852 or lic:LIC_12082

10. Citrate Oxaloacetate-Lyase (Forming Acetate From The Pro-S Carboxymethyl Group Of Citrate) (rxn00265_c), EC 4.1.3.6
   Citrate <=> Acetate + Oxaloacetate  (cytosol)
   Genes: lil:LA_2841

11. O-Succinylhomoserine (Thiol)-Lyase (rxn32907_c), EC 2.5.1.48
   L-Cysteine + O-Succinyl-L-homoserine => Cystathionine + Succinate + H+  (cytosol)
   Genes: lic:LIC_10101

12. thiazole phosphate synthesis (ribose 5-phosphate), yeast-specifc (rxn09630_c)
   Glycine + H+ + L-Cysteine + ribose-5-phosphate + O-Acetyl-L-homoserine => 3 H2O + CO2 + NH3 + Pyruvate + Acetate + GABA + 4-Methyl-5--2-phosphoethyl-thiazole  (cytosol)

13. (S)-2-Acetolactate pyruvate-lyase (carboxylating) (rxn34626_c), EC 2.2.1.6
   2-Hydroxyethyl-ThPP + Pyruvate <=> (2S)-2-hydroxy-2-methyl-3-oxobutanoate + TPP  (cytosol)
   Genes: lil:LA_2570 or rub:GBA63_11955 or lic:LIC_12764 or lic:LIC_11410

14. (S)-2-Aceto-2-hydroxybutanoate pyruvate-lyase (carboxylating) (rxn31792_c), EC 2.2.1.6
   2-Oxobutyrate + 2-Hydroxyethyl-ThPP <=> 2-Aceto-2-hydroxybutanoate + TPP  (cytosol)
   Genes: lil:LA_2570 or rub:GBA63_11955 or lic:LIC_12764 or lic:LIC_11410

15. 2-Acetolactate pyruvate-lyase (carboxylating) (rxn33391_c), EC 2.2.1.6
   Pyruvate + 2-Hydroxyethyl-ThPP <=> TPP + ALCTT  (cytosol)
   Genes: lil:LA_2570 or rub:GBA63_11955 or lic:LIC_12764 or lic:LIC_11410

16. PYRUVATEDECARB-RXN (rxn38276_c), EC 1.2.4.1
   Pyruvate + H+ + Lipoamide => CO2 + S-Acetyldihydrolipoamide  (cytosol)
   Genes: lil:LA_2009 or lil:LA_2010

17. Protein biosynthesis (protein_rxn)
   0.5 L-Alanine + 0.25 L-Arginine + 0.5 L-Asparagine + 0.5 L-Aspartate + 0.05 L-Cysteine + 0.25 L-Glutamine + 0.5 L-Glutamate + 0.5 Glycine + 0.05 L-Histidine + 0.5 L-Isoleucine + 0.5 L-Leucine + 0.5 L-Lysine + 0.25 L-Methionine + 0.5 L-Phenylalanine + 0.25 L-Proline + 0.5 L-Serine + 0.5 L-Threonine + 0.05 L-Tryptophan + 0.25 L-Tyrosine + 0.5 L-Valine + H2O + 20 ATP => Protein biosynthesis + 20 ADP + 20 Phosphate  (cytosol)

18. Biomass Reaction (biomass_GmNeg)
   0.4 Protein biosynthesis + 0.15 RNA transcription + 0.05 DNA replication + 0.05 Lipid + 0.2 Cofactor Pool + 20 H2O + 20 ATP => Biomass + 20 ADP + 20 Phosphate  (cytosol)

19. tRNA-guanine:queuine tRNA-ribosyltransferase (rxn06485_c), EC 2.4.2.29
   Base Q + tRNA guanine <=> tRNA queuine + Guanine  (cytosol)
   Genes: psf:PSE_3210 or lil:LA_3095

20. 2-dehydro-L-idonate:NADP+ 5-oxidoreductase (rxn15833_c), EC 1.1.1.274
   2-Dehydro-D-galactonate + NADP <=> 2,5-diketo-D-gluconate + NADPH + H+  (cytosol)
   Genes: svl:Strvi_6015

21. biotin carboxylase (rxn34708_c), EC 6.3.4.14
   Holo-[carboxylase] + ATP + H2CO3 <=> Carboxybiotin-carboxyl-carrier protein + ADP + Phosphate + H+  (cytosol)
   Genes: asip:AQUSIP_19940

22. rxn03282 (rxn03282_c), EC 1.1.1.1
   5beta-Cholestane-3alpha,7alpha,26-triol + NAD <=> 3alpha,7alpha-Dihydroxy-5beta-cholestan-26-al + NADH + H+  (cytosol)
   Genes: bxe:Bxe_C1266 or lic:LIC_11586 or tpe:Tpen_1516 or lic:LIC_11357 or lil:LA_0325

23. 3alpha,7alpha-Dihydroxy-5beta-cholestan-26-al:NAD+ oxidoreductase (rxn33557_c), EC 1.2.1.3
   H2O + NAD + 3alpha,7alpha-Dihydroxy-5beta-cholestan-26-al <=> 3alpha,7alpha-Dihydroxy-5beta-cholestanate + NADH + 2 H+  (cytosol)
   Genes: lic:LIC_12761 or sld:T261_0279

24. N-acyl-L-homoserine-lactone lactonohydrolase (rxn14399_c), EC 3.1.1.81
   N-Acyl-L-homoserine lactone + H2O <=> N-Acyl-L-homoserine + H+  (cytosol)
   Genes: lic:LIC_10092 or tav:G4V39_09295

25. 2-Propyn-1-al:NAD+ oxidoreductase (rxn32956_c), EC 1.2.1.3
   2-Propyn-1-al + H2O + NAD <=> Propynoate + NADH + 2 H+  (cytosol)
   Genes: lic:LIC_12761 or sld:T261_0279

26. 3'(2'),5'-BISPHOSPHATE-NUCLEOTIDASE-RXN (rxn32810_c), EC 3.1.3.7
   Adenosine 3-5-bisphosphate + H2O => Phosphate + AMP  (cytosol)
   Genes: kst:KSMBR1_2007 or dat:HRM2_10850

27. 4a-hydroxytetrahydrobiopterin hydro-lyase (rxn03236_c), EC 4.2.1.96
   4a-Hydroxytetrahydrobiopterin <=> Dihydrobiopterin + H2O  (cytosol)
   Genes: lil:LB_335

28. ATP:adenylylsulfate 3'-phosphotransferase (rxn03372_c), EC 2.7.1.25
   Adenylylselenate + ATP <=> 3'-Phosphoadenylylselenate + ADP + H+  (cytosol)
   Genes: tmo:TMO_0687 or nmv:NITMOv2_0338 or trb:HB776_07385 or mym:A176_004709 or azc:AZC_0928

29. N-Acetylmuramoyl-Ala amidohydrolase (rxn02875_c), EC 3.5.1.28
   N-Acetylmuramoyl-Ala + H2O <=> N-Acetyl-D-muramoate + L-Alanine  (cytosol)
   Genes: tfr:BR63_15455 or lys:LBYS11_15145 or lil:LA_2200 or roc:HF520_02550 or lie:LIF_A0392 or lic:LIC_10739 or cpo:COPRO5265_1143

30. Aconitate Hydratase, Glyoxysome (rxn35518_c), EC 4.2.1.3
   Citrate <=> Isocitrate  (cytosol)
   Genes: hyf:DTO96_101282 or lic:LIC_20249

31. Acylphosphatase (rxn34191_c), EC 3.6.1.7
   1,3-Bisphospho-D-glycerate + H2O => Phosphate + H+ + 3-Phosphoglycerate  (cytosol)
   Genes: lil:LA_3975

32. Protein N6 Octanoyl Lysine Sulfur Sulfurtransferase (rxn31528_c)
   2 S + Protein N6-(octanoyl)lysine + S-Adenosyl-L-methionine <=> 5'-Deoxyadenosine + Protein N6-(lipoyl)lysine + L-Methionine + H+  (cytosol)
   Genes: lic:LIC_11646

33. 4-amino-4-deoxy-alpha-L-arabinopyranosyl ditrans,octacis-undecaprenyl phosphate:KDO2-lipid A 4-amino-4-deoxy-alpha-L-arabinopyranosyltransferase (rxn16623_c), EC 2.4.2.43
   kdo2-lipid a + Undecaprenyl phosphate alpha-L-Ara4N <=> alpha-Kdo-(2->4)-alpha-Kdo-(2->6)-[4-P-L-Ara4N]-lipid A + (2Z,6Z,10Z,14Z,18Z,22Z,26Z,30Z,34E,38E)-3,7,11,15,19,23,27,31,35,39,43-undecamethyltetratetraconta-2,6,10,14,18,22,26,30,34,38,42-undecaen-1-yl phosphate  (cytosol)
   Genes: wgl:WIGMOR_0620

34. Undecaprenyl Phosphate-Alpha-L-Ara4N Transferase (rxn22826_c), EC 2.4.2.43
   Lipid IV(A) + Undecaprenyl phosphate alpha-L-Ara4N <=> Lipid IIA + (2Z,6Z,10Z,14Z,18Z,22Z,26Z,30Z,34E,38E)-3,7,11,15,19,23,27,31,35,39,43-undecamethyltetratetraconta-2,6,10,14,18,22,26,30,34,38,42-undecaen-1-yl phosphate  (cytosol)
   Genes: wgl:WIGMOR_0620

35. Undecaprenyl Phosphate-Alpha-L-Ara4N Transferase (rxn22827_c), EC 2.4.2.43
   kdo2-lipid iva + Undecaprenyl phosphate alpha-L-Ara4N <=> 4'-alpha-L-Ara4N-alpha-KDO-(2->4)-alpha-KDO-(2->6)-lipid IVA + (2Z,6Z,10Z,14Z,18Z,22Z,26Z,30Z,34E,38E)-3,7,11,15,19,23,27,31,35,39,43-undecamethyltetratetraconta-2,6,10,14,18,22,26,30,34,38,42-undecaen-1-yl phosphate  (cytosol)
   Genes: wgl:WIGMOR_0620

36. UDP-glucose:ditrans,octacis-undecaprenyl-phosphate glucose phosphotransferase (rxn16485_c), EC 2.7.8.31
   (2Z,6Z,10Z,14Z,18Z,22Z,26Z,30Z,34E,38E)-3,7,11,15,19,23,27,31,35,39,43-undecamethyltetratetraconta-2,6,10,14,18,22,26,30,34,38,42-undecaen-1-yl phosphate + UDP-glucose <=> alpha-D-Glucopyranosyl-diphospho-ditrans,octacis-undecaprenol + UMP  (cytosol)
   Genes: agv:OJF2_64560 or psu:Psesu_2996 or hni:W911_04430

37. (5-L-Glutamyl)-Peptide:Se-Methylselenocysteine 5-Glutamyltransferase (rxn06817_c), EC 2.3.2.2
   Se-Methylselenocysteine + (5-L-Glutamyl)-peptide <=> 5-L-Glutamyl-Se-methylselenocysteine + Peptide  (cytosol)
   Genes: lic:LIC_11813

38. gamma-glutamyltranspeptidase family protein (rxn31675_c), EC 2.3.2.2
   Leukotriene C4 + H2O <=> LTD4 + 2-Aminoglutaric acid  (cytosol)
   Genes: lic:LIC_11813

39. Gamma Glutamyl Beta Aminopropiononitrile Amidohydrolase (rxn31443_c)
   2-Aminoglutaric acid + H+ + L-3-Cyanoalanine => gamma-Glutamyl-3-aminopropiononitrile + H2O + CO2  (cytosol)
   Genes: lic:LIC_11813

40. Se-Adenosylselenohomocysteine hydrolase (rxn03378_c), EC 3.3.1.1
   Se-Adenosylselenohomocysteine + H2O <=> Selenohomocysteine + Adenosine  (cytosol)
   Genes: lil:LB_106

41. UDP-N-acetyl-D-glucosamine:protein-O-beta-N-acetyl-D-glucosaminyl transferase (rxn16520_c), EC 2.4.1.255
   [Protein]-L-serine + UDP-N-acetylglucosamine <=> [Protein]-3-O-(N-acetyl-D-glucosaminyl)-L-serine + UDP  (cytosol)
   Genes: tvi:Thivi_0880 or mthd:A3224_11795 or hadh:FRZ61_40400 or sye:Syncc9902_0114

42. CTP:tRNA cytidylyltransferase (rxn16221_c), EC 2.7.7.72
   tRNA with a 3' cytidine + CTP <=> tRNA with a 3' CC + PPi + H+  (cytosol)
   Genes: sth:STH1805 or fmo:C4N19_00565 or lbi:LEPBI_I2850 or bba:Bd1820

43. ATP:tRNA adenylyltransferase (rxn16223_c), EC 2.7.7.72
   tRNA with a 3' CC + ATP <=> tRNA with a 3' CCA end + PPi + H+  (cytosol)
   Genes: sth:STH1805 or fmo:C4N19_00565 or lbi:LEPBI_I2850 or bba:Bd1820

44. Atp:L-Selenomethione S-Adenosyltransferase (rxn03264_c), EC 2.5.1.6
   H2O + ATP + Selenomethionine <=> Se-Adenosylselenomethionine + Phosphate + PPi + H+  (cytosol)
   Genes: lil:LA_2633

45. GDP-mannose:D-Glc-beta-(1->4)-Glc-alpha-1-diphospho-ditrans,octacis-undecaprenol 3-alpha-mannosyltransferase (rxn16581_c), EC 2.4.1.252
   D-Glc-beta-(1->4)-Glc-alpha-1-diphospho-ditrans,octacis-undecaprenol + GDP-mannose <=> D-Man-alpha-(1->3)-D-Glc-beta-(1->4)-D-Glc-alpha-1-diphospho-ditrans,octacis-undecaprenol + GDP  (cytosol)
   Genes: fes:HER31_17020

46. ethanol:quinone oxidoreductase (rxn16323_c), EC 1.1.5.5
   Ethanol + Q <=> Acetaldehyde + QH2  (cytosol)
   Genes: izh:FEM41_11950

47. 4-(phosphonooxy)threonine:NAD oxidoreductase (rxn11663_c), EC 1.1.1.262
   NAD + 4-(Phosphonooxy)-threonine => NADH + CO2 + 3-Amino-2-oxopropyl phosphate  (cytosol)
   Genes: lic:LIC_12820

48. Dihydrolipoyllysine-Residue (2-Methylpropanoyl)Transferase, Isovaleryl-Coa Forming (rxn35539_c), EC 2.3.1.168
   S-(3-Methylbutanoyl)-dihydrolipoamide + CoA <=> Dihydrolipoamide + Isovaleryl-CoA  (cytosol)
   Genes: efv:CHH26_09260

49. Dihydrolipoamide Dehydrogenase (rxn38078_c), EC 1.8.1.4
   Dihydrolipoamide + NAD <=> Lipoamide + NADH + H+  (cytosol)
   Genes: lic:LIC_11803 or lic:LIC_12475 or lic:LIC_11159

50. 3-Methyl-2-Oxobutanoate:Lipoamide Oxidoreductase(Decarboxylating And Acceptor-2-Methylpropanoylating) (rxn30541_c), EC 1.2.4.4
   H+ + 3-Methyl-2-oxobutanoate + Lipoamide => CO2 + S-(2-Methylpropionyl)-dihydrolipoamide  (cytosol)
   Genes: stq:Spith_2022

51. 2-oxoisovalerate dehydrogenase, putative / 3-methyl-2-oxobutanoate dehydrogenase, putative / branched-chain alpha-keto acid dehydrogenase E1 alpha subunit, putative (rxn31250_c), EC 1.2.4.4
   2-Oxo-3-methylvalerate + H+ + Lipoamide <=> CO2 + S-(2-Methylbutanoyl)-dihydrolipoamide  (cytosol)
   Genes: stq:Spith_2022

52. Dihydrolipoyllysine-Residue (2-Methylpropanoyl)Transferase, 2-Methylbutanoyl-Coa Forming (rxn35537_c), EC 2.3.1.168
   S-(2-Methylbutanoyl)-dihydrolipoamide + CoA <=> 2-Methylbutyryl-CoA + Dihydrolipoamide  (cytosol)
   Genes: efv:CHH26_09260

53. [enzyme]-S-sulfanylcysteine:tRNA-uridine sulfurtransferase(ATP-hydrolysing) (rxn14132_c), EC 2.8.1.4
   tRNA uridine + C15812 + ATP <=> tRNA containing s2U + C15811 + PPi + AMP  (cytosol)
   Genes: lil:LA_1487

54. (FeFe)-hydrogenase (rxn35454_c), EC 1.12.7.2, 1.12.99.-
   2 H+ + 2 Reducedferredoxin <=> H2 + 2 Oxidizedferredoxin  (cytosol)
   Genes: barc:AOA65_1904 or tsc:TSC_c14200 or thg:TCELL_1277 or emi:Emin_1130 or hala:Hrd1104_02780 or nth:Nther_0884

55. Hydrogen-sulfide:ferredoxin oxidoreductase (rxn35488_c), EC 1.8.7.1
   7 H+ + Selenite + 6 Reducedferredoxin <=> 3 H2O + Selenide + 6 Oxidizedferredoxin  (cytosol)
   Genes: lil:LA_4216

56. Zeta Carotene Hydrogen Donor Oxygen Oxidoreductase (rxn31452_c)
   Neurosporene + H2 => zeta-Carotene  (cytosol)
   Genes: pof:GS400_07980

57. ATP:N-acetyl-D-glucosamine 1-phosphotransferase (rxn15882_c), EC 2.7.1.162
   ATP + N-Acetyl-beta-D-glucosamine <=> 2-acetamido-2-deoxy-1-O-phosphonato-alpha-D-glucopyranose + ADP + H+  (cytosol)
   Genes: lagg:B0E33_08875 or bsto:C0V70_18545

58. (3R)-3-hydroxyacyl-CoA hydro-lyase (rxn16544_c), EC 4.2.1.119
   (R)-3-Hydroxyacyl-CoA <=> trans-2-Enoyl-CoA + H2O  (cytosol)
   Genes: htu:Htur_2338

59. Monocarboxylic acid amide amidohydrolase (rxn06522_c), EC 3.5.1.4
   Monocarboxylic acid amide + H2O <=> NH3 + Carboxylic acid  (cytosol)
   Genes: lic:LIC_12392 or fbt:D770_25305 or lagg:B0E33_10030

60. 2-Acylglycerol Acylhydrolase (rxn00984_c), EC 3.1.1.23
   2-Glyceride + H2O <=> Carboxylic acid + H+ + Glycerol  (cytosol)
   Genes: pset:THL1_3734

61. Methanol Hydrogen Peroxide Oxidoreductase (rxn31397_c), EC 1.11.1.21, 1.11.1.6, 1.11.1.7
   H2O2 + Methanol => Formaldehyde + 2 H2O  (cytosol)
   Genes: sauo:BV401_39280 or lil:LA_1859

62. NADH:(quinone-acceptor) oxidoreductase (rxn06429_c), EC 1.6.5.2
   Vitamin K + NADH + H+ <=> Reduced Vitamin K + NAD  (cytosol)
   Genes: pact:CA264_10595 or dat:HRM2_16600

63. GDP-mannose:GlcA-beta-(1->2)-D-Man-alpha-(1->3)-D-Glc-beta-(1->4)-D-Glc-alpha-1-diphospho-ditrans,octacis-undecaprenol 4-beta-mannosyltransferase (rxn16582_c), EC 2.4.1.251
   D-GlcA-beta-(1->2)-D-Man-alpha-(1->3)-D-Glc-beta-(1->4)-D-Glc-alpha-1-diphospho-ditrans,octacis-undecaprenol + GDP-mannose <=> D-Man-beta-(1,4)- GlcA-beta-(1,2)-D-Man-alpha-(1,3)-D-Glc-beta-(1,4)-Glc-alpha-1-diphosphoundecaprenol + GDP  (cytosol)
   Genes: mik:FOE78_04005

64. Udp Glucose Nad 6 Oxidoreductase (rxn31394_c)
   H2O + NAD + UDP-glucose => NADH + 4 H+ + UDPglucuronate  (cytosol)
   Genes: lil:LA_1459

65. Alpha-D-Glucuronate:N-Acetyl-Beta-D-Galactosaminyl-(1->4)-Beta-D-Glucuronosyl-Proteoglycan 3-Beta-Glucuronosyltransferase (rxn07241_c), EC 2.4.1.226
   N-Acetyl-beta-D-galactosaminyl-(1->4)-beta-D- glucuronosylproteoglycan + UDPglucuronate <=> beta-D-Glucuronosyl-(1->3)-N-acetyl-beta-D-galactosaminyl-(1->4)- beta-D-glucuronosylproteoglycan + UDP  (cytosol)
   Genes: this:HZT40_01845 or pul:NT08PM_0488

66. Udp-N-Acetyl-D-Galactosamine:D-Glucuronyl-N-Acetyl-1,3-Beta-D-Galactosaminylproteoglycan Beta-1,4-N-Acetylgalactosaminyltransferase (rxn06741_c), EC 2.4.1.175
   D-Glucuronyl-N-acetyl-1,3-beta-D-galactosaminylproteoglycan + UDP-N-acetyl-D-galactosamine <=> N-Acetyl-beta-D-galactosaminyl-1,4-beta-D-glucuronyl-N-acetyl-1,3- beta-D-galactosaminylproteoglycan + UDP  (cytosol)
   Genes: this:HZT40_01845 or pul:NT08PM_0488

67. Histidinol dehydrogenase (rxn28381_c), EC 1.1.1.23
   H2O + 2 NAD + L-Histidinol <=> 2 NADH + 3 H+ + L-Histidine  (cytosol)
   Genes: lic:LIC_11453

68. Nicotinate Nucleotide Pyrophosphate Phosphoribosyltransferase Carboxylating (rxn31437_c)
   H+ + 5 PRPP + 3 Quinolinate => 6 PPi + 13 CO + 3 Nicotinate ribonucleotide  (cytosol)
   Genes: lil:LA_3086

69. Fructokinase (rxn33497_c), EC 2.7.1.1, 2.7.1.4
   ATP + D-Fructose <=> ADP + H+ + D-fructose-6-phosphate  (cytosol)
   Genes: bme:BMEI1779

70. 1.3.1.10-RXN (rxn37889_c), EC 1.3.1.104, 1.3.1.39
   Acyl-[acyl-carrier protein] + NADP <=> trans-2,3-Dehydroacyl-[acyl-carrier protein] + NADPH + H+  (cytosol)
   Genes: lkm:EFP84_19320

71. Diphosphate:L-Serine O-Phosphotransferase (rxn00421_c), EC 2.7.1.80
   PPi + L-Serine => Phosphate + H+ + phosphoserine  (cytosol)

72. 4-amino-2-methyl-5-phosphomethylpyrimidine synthetase (rxn10095_c)
   H2O + AIR => 2 Formate + 4 H+ + 4-Amino-5-phosphomethyl-2-methylpyrimidine  (cytosol)

73. L-Aspartate:ammonia ligase (ADP-forming) (rxn00339_c), EC 6.3.1.4
   ATP + NH3 + L-Aspartate => L-Asparagine + ADP + Phosphate + H+  (cytosol)

74. myristoyl-glycerol-3-phosphate O-acyltransferase (rxn10203_c), EC 2.3.1.15
   Glycerol-3-phosphate + Myristoyl-CoA => 1-tetradecanoyl-sn-glycerol 3-phosphate + CoA  (cytosol)

75. myristoyl-1-acylglycerol-3-phosphate O-acyltransferase (rxn10212_c), EC 2.3.1.51
   H+ + Myristoyl-CoA + 1-tetradecanoyl-sn-glycerol 3-phosphate => 1,2-ditetradecanoyl-sn-glycerol 3-phosphate + CoA  (cytosol)

76. Phosphatidate phosphatase (n-C14:0) (rxn09063_c), EC 3.1.3.4
   H2O + 1,2-ditetradecanoyl-sn-glycerol 3-phosphate => Phosphate + H+ + 1,2-Diacyl-sn-glycerol ditetradecanoyl  (cytosol)

77. myristoyl-UDP-glucosyltransferase (monoglucosyl) (rxn10281_c)
   1,2-Diacyl-sn-glycerol ditetradecanoyl + UDP-glucose => Monoglucosyl-1,2 dimyristoylglycerol + UDP  (cytosol)

78. myristoyl-UDP-glucosyltransferase (diglucosyl) (rxn10272_c)
   UDP-glucose + Monoglucosyl-1,2 dimyristoylglycerol => Diglucosyl-1,2 dimyristoylglycerol + UDP  (cytosol)

79. Lipid composition (lipid_rxn)
   0.005 Phosphatidylglycerophosphate ditetradecanoyl + 0.005 Phosphatidylglycerophosphate dihexadecanoyl + 0.005 Phosphatidylglycerol dioctadecanoyl + 0.005 Diglucosyl-1,2 dipalmitoylglycerol + 0.005 Diglucosyl-1,2 dimyristoylglycerol + 0.005 Monoglucosyl-1,2 dipalmitoylglycerol + 0.005 Monoglucosyl-1,2 dimyristoylglycerol => Lipid  (cytosol)

80. CDP-diacylglycerol synthetase (n-C14:0) (rxn08307_c), EC 2.7.7.41
   CTP + 1,2-ditetradecanoyl-sn-glycerol 3-phosphate => PPi + H+ + CDP-1,2-ditetradecanoylglycerol  (cytosol)

81. Phosphatidylglycerol synthase (n-C14:0) (rxn09109_c), EC 2.7.8.5
   CDP-1,2-ditetradecanoylglycerol + Glycerol-3-phosphate => CMP + Phosphatidylglycerophosphate ditetradecanoyl  (cytosol)

82. Cofactor Pool (cofactor_rxn)
   0.005 Na+ + 0.005 Ca2+ + 0.005 K+ + 0.005 BIOT + 0.005 PAN + 0.005 Pyridoxol + 0.005 Folate + 0.005 Nicotinamide + 0.005 ABEE + 0.005 Riboflavin + 0.005 Thiamin + 0.005 Co2+ + 0.005 Mn2+ + 0.005 Mg + 0.005 Fe2+ + 0.005 Cl- + 0.005 Acetyl-CoA + 0.0005 CoA + 0.0005 FAD + 0.005 NAD + 0.005 NADH + 0.005 NADP + 0.005 NADPH + 0.005 ATP + 0.005 ADP + 0.5 Phosphate + 0.005 PPi + 0.005 GTP + 0.005 GDP => Cofactor Pool  (cytosol)

83. Glycerol-3-Phosphate: Acyl-Coa Acyltransferase (16:0) (rxn10202_c), EC 2.3.1.15
   H+ + Glycerol-3-phosphate + Palmitoyl-CoA => CoA + 1-hexadecanoyl-sn-glycerol 3-phosphate  (cytosol)

84. palmitoyl-1-acylglycerol-3-phosphate O-acyltransferase (rxn10211_c), EC 2.3.1.51
   1-hexadecanoyl-sn-glycerol 3-phosphate + Palmitoyl-CoA => 1,2-dihexadecanoyl-sn-glycerol 3-phosphate + CoA  (cytosol)

85. CDP-diacylglycerol synthetase (n-C16:0) (rxn08309_c), EC 2.7.7.41
   CTP + 1,2-dihexadecanoyl-sn-glycerol 3-phosphate => PPi + H+ + CDP-1,2-dihexadecanoylglycerol  (cytosol)

86. Phosphatidylglycerol synthase (n-C16:0) (rxn09111_c), EC 2.7.8.5
   CDP-1,2-dihexadecanoylglycerol + Glycerol-3-phosphate => Phosphatidylglycerophosphate dihexadecanoyl + CMP  (cytosol)

87. Phosphatidate phosphatase (n-C16:0) (rxn09065_c), EC 3.1.3.4
   H2O + 1,2-dihexadecanoyl-sn-glycerol 3-phosphate => Phosphate + H+ + 1,2-Diacyl-sn-glycerol dihexadecanoyl  (cytosol)

88. palmitoyl-UDP-glucosyltransferase (monoglucosyl) (rxn10280_c)
   1,2-Diacyl-sn-glycerol dihexadecanoyl + UDP-glucose => Monoglucosyl-1,2 dipalmitoylglycerol + UDP  (cytosol)

89. palmitoyl-UDP-glucosyltransferase (diglucosyl) (rxn10271_c)
   UDP-glucose + Monoglucosyl-1,2 dipalmitoylglycerol => Diglucosyl-1,2 dipalmitoylglycerol + UDP  (cytosol)

90. L-Arginine,NADPH:oxygen oxidoreductase (nitric-oxide-forming) (rxn00399_c), EC 1.14.13.39
   NADPH + 3 O2 + 2 L-Arginine => 2 H2O + NADP + H+ + 2 Citrulline + 2 NO  (cytosol)

91. RNA transcription (rna_rxn)
   0.5 CTP + 0.5 UTP + 2 ATP + 0.5 GTP + H2O => RNA transcription + 2 ADP + 2 Phosphate + PPi  (cytosol)

92. DNA replication (dna_rxn)
   dATP + 0.5 dCTP + TTP + 0.5 dGTP + 4 ATP + H2O => DNA replication + 4 ADP + 4 Phosphate + PPi  (cytosol)

93. fatty-acyl-CoA synthase (n-C18:0CoA) (rxn09427_c)
   2 NADPH + 3 H+ + Malonyl-CoA + Palmitoyl-CoA => H2O + 2 NADP + CoA + CO2 + strcoa  (cytosol)

94. stearoyl-1-acylglycerol-3-phosphate O-acyltransferase (rxn10213_c), EC 2.3.1.51
   strcoa + 1-octadecanoyl-sn-glycerol 3-phosphate + H+ => CoA + 1,2-dioctadecanoyl-sn-glycerol 3-phosphate  (cytosol)

95. CDP-diacylglycerol synthetase (n-C18:0) (rxn08311_c), EC 2.7.7.41
   1,2-dioctadecanoyl-sn-glycerol 3-phosphate + CTP => CDP-1,2-dioctadecanoylglycerol + PPi + H+  (cytosol)

96. Phosphatidylglycerol synthase (n-C18:0) (rxn09113_c), EC 2.7.8.5
   Glycerol-3-phosphate + CDP-1,2-dioctadecanoylglycerol => CMP + Phosphatidylglycerophosphate dioctadecanoyl  (cytosol)

97. phosphatidylglycerol phosphate phosphatase (n-C18:0) (rxn09106_c), EC 3.1.3.27
   Phosphatidylglycerophosphate dioctadecanoyl + H2O => Phosphatidylglycerol dioctadecanoyl + Phosphate + H+  (cytosol)